A KEGG organism pathway
Organism: Tateyamaria sp. SN6-1 (Prokaryotes > Bacteria > Alphaproteobacteria > Tateyamaria)
The steps and any description are KEGG's general ones. This genome's genes are matched to them by orthology.
Only part of this genome's gene assignments is listed here.

Reactions
* [Dihydrolipoyllysine-residue succinyltransferase] S-glutaryldihydrolipoyllysine => Glutaryl-CoA. Glutaryl-CoA + Enzyme N6-(dihydrolipoyl)lysine <=> CoA + [Dihydrolipoyllysine-residue succinyltransferase] S-glutaryldihydrolipoyllysine (R02571, EC 2.3.1.61). Catalysed by 2-oxoglutarate dehydrogenase E2 component (dihydrolipoamide succinyltransferase): odhB (ACERHN_04700).
* Enzyme N6-(dihydrolipoyl)lysine => Enzyme N6-(lipoyl)lysine. Enzyme N6-(dihydrolipoyl)lysine + NAD+ <=> Enzyme N6-(lipoyl)lysine + NADH + H+ (R07618, EC 1.8.1.4). Catalysed by dihydrolipoyl dehydrogenase: lpdA (ACERHN_04725), lpdA (ACERHN_17305).
* Acetoacetate + Butanoyl-CoA => Acetoacetyl-CoA. Butanoyl-CoA + Acetoacetate <=> Butanoic acid + Acetoacetyl-CoA (R01365, EC 2.8.3.9). Catalysed by acetate CoA/acetoacetate CoA-transferase alpha subunit: ACERHN_20560.
* 4-Trimethylammoniobutanal => 4-Trimethylammoniobutanoate. 4-Trimethylammoniobutanal + NAD+ + H2O <=> 4-Trimethylammoniobutanoate + NADH + H+ (R03283, EC 1.2.1.3). Catalysed by aldehyde dehydrogenase (NAD+): ACERHN_12085.

The pathway described above: Lysine degradation - Tateyamaria sp. SN6-1
KEGG pathway taty00310
Class: Metabolism > Amino acid metabolism
